SRR9206200.asm1 (Gibbons-Lab/2021_microbiome_course_data): NAD Metabolism
Organism: an organism or community that the file does not name
7 reactions and 6 genes.
The model file names no subsystems; reactions are grouped by the subsystem or pathway that their identifiers have in BiGG, VMH, KEGG or MetaCyc, so a group may be only a fragment of its pathway.

1. Deamino-NAD+ nucleotidohydrolase (DNADDP), EC 3.6.1.22, 3.6.1.9
   Deamino-NAD+ + H2O → AMP + 2 H+ + Nicotinate D-ribonucleotide  (cytosol)
   Genes: k141_47_3

2. 5'-nucleotidase (NT5C), EC 3.1.3.-, 3.1.3.5
   H2O + Nicotinate D-ribonucleotide → Nicotinate D-ribonucleoside + Phosphate  (cytosol)
   Genes: k141_22_6

3. Nicotinate-mononucleotide adenylyltransferase (NADS2), EC 6.3.5.1
   ATP + Deamino-NAD+ + L-Glutamine + H2O → AMP + L-Glutamate + H+ + NAD+ + Diphosphate  (cytosol)
   Genes: k141_32_81 or k141_5_44

4. Nicotinamide ribonucleotide phosphohydrolase (NMNHYD), EC 3.1.3.-, 3.1.3.5
   H2O + NMN → Phosphate + N Ribosylnicotinamide  (cytosol)
   Genes: k141_22_6

5. Purine nucleoside phosphorylase (PNP), EC 2.4.2.1
   Phosphate + N Ribosylnicotinamide ⇌ H+ + Nicotinamide + Alpha-D-Ribose 1-phosphate  (cytosol)
   Genes: k141_18_24 or k141_66_23

6. NMN synthetase (NMNS), EC 2.4.2.12
   H+ + Nicotinamide + 5-Phospho-alpha-D-ribose 1-diphosphate → NMN + Diphosphate  (cytosol)

7. Nucleotide phosphatase (NP1), EC 2.4.2.1
   H+ + Nicotinate + Alpha-D-Ribose 1-phosphate → Nicotinate D-ribonucleoside + Phosphate  (cytosol)
   Genes: k141_18_24